Pyrimidine catabolism in Campylobacter jejuni subsp jejuni 1997 1
Subsystem of AGORA2 Campylobacter jejuni subsp jejuni 1997 1, a genome-scale metabolic model of Campylobacter jejuni subsp jejuni 1997 1, version 2.01. It holds 9 reactions and 6 genes.

1. ATP:2-deoxy-5-hydroxymethylcytidine-5-diphosphate phosphotransferase
   2-Deoxy-5-hydroxymethylcytidine-5-diphosphate + ATP <=> 2-Deoxy-5-hydroxymethylcytidine-5-triphosphate + ADP  (cytosol)
   Genes: WP_002899018.1

2. Cytidine Deaminase, EC 3.5.4.5
   Cytidine + H2O + H+ => Ammonium + Uridine  (cytosol)
   Genes: CJE16_RS02455
   Rhea 16072; KEGG R01878; MetaNetX MNXR97039

3. Deoxycytidine Deaminase, EC 3.5.4.5
   Deoxycytidine + H2O + H+ => Deoxyuridine + Ammonium  (cytosol)
   Genes: CJE16_RS02455
   Rhea 13436; KEGG R02485; MetaNetX MNXR97207

4. Dihydropyrimidinase (5, 6-Dihydrouracil), EC 3.5.2.2
   5,6-dihydrouracil + H2O => N-carbamoyl-beta-alaninate + H+  (cytosol)
   Genes: CJE16_RS05830
   Rhea 16124; KEGG R02269; MetaNetX MNXR97432

5. DUTP Diphosphatase, EC 3.6.1.-, 3.6.1.23, 3.6.1.9
   dUTP + H2O => dUMP + H+ + Diphosphate  (cytosol)
   Genes: CJE16_RS06640
   Rhea 10251; KEGG R02100; MetaNetX MNXR97822

6. 5-Nucleotidase (dUMP), EC 3.1.3.5, 3.1.3.89
   dUMP + H2O => Deoxyuridine + phosphate  (cytosol)
   Genes: CJE16_RS05860
   Rhea 29358; KEGG R02102; MetaNetX MNXR102028

7. 5, 6-Dihydrouracil:NAD+ Oxidoreductase, EC 1.3.1.1
   5,6-dihydrouracil + NAD+ => H+ + NADH + uracil  (cytosol)
   Genes: WP_002851653.1
   MetaNetX MNXR5810

8. 5, 6-Dihydrothymine:NAD+ Oxidoreductase, EC 1.3.1.1
   H+ + NADH + Thymine => 5,6-dihydrothymine + NAD+  (cytosol)
   Genes: WP_002851653.1
   KEGG R01414; MetaNetX MNXR105323

9. Dihydropyrimidinase (Dihydrothymine), EC 3.5.2.2
   5,6-dihydrothymine + H2O => 3-Ureidoisobutyrate + H+  (cytosol)
   Genes: CJE16_RS05830
   MetaNetX MNXR97433